One subsystem of output_orthofinder_from_ec042 (PaulineGHG/aucomana), a genome-scale metabolic model of an organism or community that the file does not name: 3 reactions and 3 genes.

1. inorganic pyrophosphatase
   H2O + diphosphate → H+ + 2 phosphate  (cytosol)
   Genes: UTI89_C4831

2. ribose 1,5-bisphosphokinase
   α-D-ribose 1,5-bisphosphate + ATP ⇌ 5-phospho-α-D-ribose 1-diphosphate + ADP  (cytosol)
   Genes: UTI89_C4689

3. adenine phosphoribosyltransferase
   adenine + 5-phospho-α-D-ribose 1-diphosphate → AMP + diphosphate  (cytosol)
   Genes: UTI89_C0496

Subsystem: glyphosate degradation III